Androgen metabolism in Homo sapiens
Subsystem of blankName (saracardoso/Metabolic_Models), a genome-scale metabolic model of Homo sapiens. It holds 29 reactions and 23 genes.

1. MAR01945, EC 1.14.99.9
   H+ + NADPH + O2 + pregnenolone → 17alpha-hydroxypregnenolone + H2O + NADP+  (endoplasmic reticulum)
   Genes: CYP17A1 Closed in the default model.

2. MAR01960, EC 1.14.99.-
   17alpha-hydroxypregnenolone + NADPH + O2 ⇌ acetate + dehydroepiandrosterone + H2O + NADP+  (endoplasmic reticulum)
   Genes: CYP17A1 or BCO2
   Evidence: PMID 7578007, 10049998, 7578007, 10049998

3. MAR01968, EC 1.1.1.145
   dehydroepiandrosterone + NAD+ → 5-androstene-3,17-dione + H+ + NADH  (endoplasmic reticulum)
   Genes: HSD3B1 or HSD3B2 Closed in the default model.

4. MAR01971, EC 5.3.3.1
   5-androstene-3,17-dione + H+ + NAD+ → 4-androstene-3,17-dione + NADH  (endoplasmic reticulum)
   Genes: HSD3B1 or HSD3B2
   Evidence: PMID 2243100, 9536209 Closed in the default model.

5. MAR01974, EC 1.1.1.62, 1.1.1.64
   4-androstene-3,17-dione + H+ + NADPH → NADP+ + testosterone  (endoplasmic reticulum)
   Genes: HSD17B6 or HSD17B2 or HSD17B1 or HSD17B3 or HSD17B7 or HSD17B12 or AKR1C3 or HSD17B11 or HSD17B8
   Evidence: PMID 10049998 Closed in the default model.

6. MAR01977, EC 1.3.1.22
   H+ + NADPH + testosterone → 5-alpha-dihydrotestosterone + NADP+  (endoplasmic reticulum)
   Genes: SRD5A3 or SRD5A1 or SRD5A2
   Evidence: PMID 2339109, 1944596, 9208814, 17986282, 9536209

7. MAR02015, EC 1.3.1.22
   4-androstene-3,17-dione + H+ + NADPH ⇌ 5alpha-androstane-3,17-dione + NADP+  (endoplasmic reticulum)
   Genes: SRD5A3 or SRD5A1 or SRD5A2

8. MAR02017, EC 1.1.1.209, 1.1.1.213, 1.1.1.50
   5alpha-androstane-3,17-dione + H+ + NADH → androsterone + NAD+  (endoplasmic reticulum)
   Genes: AKR1C2 or AKR1C1 or AKR1C3 or AKR1C4 Closed in the default model.

9. MAR02019, EC 1.1.1.209, 1.1.1.213, 1.1.1.50
   5alpha-androstane-3,17-dione + H+ + NADPH → androsterone + NADP+  (endoplasmic reticulum)
   Genes: AKR1C2 or AKR1C1 or AKR1C3 or AKR1C4 Closed in the default model.

10. MAR02020, EC 3.1.6.2
   androsterone sulfate + H2O ⇌ androsterone + H+ + sulfate  (cytosol)
   Genes: STS
   Evidence: PMID 2969800

11. MAR02025, EC 3.1.6.2
   5-alpha-dihydrotestosterone + H+ + sulfate → 5alpha-dihydrotestosterone-sulfate + H2O  (cytosol)
   Genes: STS
   Evidence: PMID 11886493 Closed in the default model.

12. MAR01944, EC 1.14.99.9
   H+ + NADPH + O2 + pregnenolone → 17alpha-hydroxypregnenolone + H2O + NADP+  (cytosol)
   Genes: CYP17A1
   Evidence: PMID 10406467

13. MAR01958, EC 4.1.2.30
   17alpha-hydroxypregnenolone + 2 H+ + 2 NADPH + O2 → acetaldehyde + dehydroepiandrosterone + 2 H2O + 2 NADP+  (cytosol)
   Genes: CYP17A1
   Evidence: PMID 10406467, 9536209 Closed in the default model.

14. MAR01967, EC 1.1.1.145
   dehydroepiandrosterone + NAD+ → 5-androstene-3,17-dione + H+ + NADH  (cytosol)
   Genes: HSD3B1 or HSD3B2 Closed in the default model.

15. MAR01970, EC 5.3.3.1
   5-androstene-3,17-dione + H+ + NAD+ → 4-androstene-3,17-dione + NADH  (cytosol)
   Genes: HSD3B1 or HSD3B2
   Evidence: PMID 2243100, 9536209 Closed in the default model.

16. MAR01973, EC 1.1.1.62, 1.1.1.64
   4-androstene-3,17-dione + H+ + NADPH → NADP+ + testosterone  (cytosol)
   Genes: HSD17B6 or HSD17B2 or HSD17B1 or HSD17B3 or HSD17B7 or HSD17B12 or AKR1C3 or HSD17B11 or HSD17B8
   Evidence: PMID 2197970, 8547185, 8075637, 9536209, 10049998 Closed in the default model.

17. MAR01976, EC 1.3.1.22
   H+ + NADPH + testosterone → 5-alpha-dihydrotestosterone + NADP+  (cytosol)
   Genes: SRD5A3 or SRD5A1 or SRD5A2
   Evidence: PMID 2339109, 1944596, 9208814, 17986282, 9536209

18. MAR01978, EC 1.1.1.50
   5-alpha-dihydrotestosterone + H+ + NADPH ⇌ 5alpha-androstane-3alpha,17beta-diol + NADP+  (cytosol)
   Genes: AKR1C4
   Evidence: PMID 11134149, 10487690

19. MAR02014, EC 1.3.1.3, 1.3.99.6
   4-androstene-3,17-dione + H+ + NADPH ⇌ 5alpha-androstane-3,17-dione + NADP+  (cytosol)
   Genes: AKR1D1

20. MAR02016, EC 1.1.1.209, 1.1.1.213, 1.1.1.50
   5alpha-androstane-3,17-dione + H+ + NADH → androsterone + NAD+  (cytosol)
   Genes: AKR1C2 or AKR1C1 or AKR1C3 or AKR1C4 Closed in the default model.

21. MAR02018, EC 1.1.1.209, 1.1.1.213, 1.1.1.50
   5alpha-androstane-3,17-dione + H+ + NADPH → androsterone + NADP+  (cytosol)
   Genes: AKR1C2 or AKR1C1 or AKR1C3 or AKR1C4 Closed in the default model.

22. MAR01969, EC 2.8.2.4
   dehydroepiandrosterone + PAPS → dehydroepiandrosterone sulfate + H+ + PAP  (cytosol)
   Genes: SULT1E1
   Evidence: PMID 7589785, 10049998

23. MAR01959, EC 1.14.99.-
   17alpha-hydroxypregnenolone + NADPH + O2 → acetate + dehydroepiandrosterone + H2O + NADP+  (cytosol)
   Genes: CYP17A1 or BCO2
   Evidence: PMID 7578007, 10049998, 7578007, 10049998

24. MAR01962, EC 2.8.2.2
   17alpha-hydroxypregnenolone + PAPS → 17alpha-hydroxypregnenolone sulfate + H+ + PAP  (cytosol)
   Genes: SULT2B1
   Evidence: PMID 1606923, 10049998

25. MAR01963, EC 3.1.6.2
   17alpha-hydroxypregnenolone sulfate + H2O → 17alpha-hydroxypregnenolone + H+ + sulfate  (cytosol)
   Genes: STS
   Evidence: PMID 1606923, 10049998

26. MAR01982, EC 1.1.1.145
   17alpha-hydroxypregnenolone + NAD+ → H+ + NADH + pregn-5-ene-3,20-dione-17-ol  (cytosol)
   Genes: HSD3B1 or HSD3B2
   Evidence: PMID 2243100, 2770297, 1944309, 12832414 Closed in the default model.

27. MAR01983, EC 5.3.3.1
   pregn-5-ene-3,20-dione-17-ol → 17alpha-hydroxyprogesterone  (cytosol)
   Genes: HSD3B1 or HSD3B2
   Evidence: PMID 2243100 Closed in the default model.

28. MAR01952, EC 2.8.2.2
   PAPS + pregnenolone → H+ + PAP + pregnenolone sulfate  (cytosol)
   Genes: SULT2B1

29. MAR01953, EC 3.1.6.2
   H2O + pregnenolone sulfate → H+ + pregnenolone + sulfate  (cytosol)
   Genes: STS
   Evidence: PMID 10049998, 1606923